One subsystem of 1496.3077.PATRIC.KEGGprot.bhi (csbl/cdifficile_diet_interactions), a genome-scale metabolic model of an organism or community that the file does not name: 7 reactions and 13 genes.
The model file names no subsystems; reactions are grouped by the subsystem or pathway that their identifiers have in BiGG, VMH, KEGG or MetaCyc, so a group may be only a fragment of its pathway.
Gene identifiers with a prefix, such as sals:SLNWT_5536, appear to be sequence matches in KEGG and can belong to other species.

1. Acyl-Coa:1,2-Diacyl-Sn-Glycerol O-Acyltransferase, EC 2.3.1.20
   Triglyceride + CoA <-> Acyl-CoA + 1,2-Diacyl-sn-glycerol  (cytosol)
   Genes: sals:SLNWT_5536

2. UDPglucose:1,2-diacylglycerol 3-D-glucosyltransferase, EC 2.4.1.157, 2.4.1.336
   1,2-Diacyl-sn-glycerol + UDP-glucose <-> Glcbeta1->3acyl2Gro + UDP  (cytosol)
   Genes: cdf:CD630_00190 or tnr:Thena_0183 or tur:AT726_09390 or cdc:CD196_1208 or mpz:Marpi_0366

3. Diglucosyl diacylglycerol synthase, EC 2.4.1.-, 2.4.1.315
   UDP-glucose + Glcbeta1->3acyl2Gro <-> Diglucosyl-diacylglycerol + UDP  (cytosol)
   Genes: cdf:CD630_00190 or tur:AT726_09390 or cdc:CD196_1208

4. ATP:1,2-diacylglycerol 3-phosphotransferase, EC 2.7.1.107
   ATP + 1,2-Diacyl-sn-glycerol <-> ADP + H+ + 1,2-diacyl-sn-glycerol 3-phosphate  (cytosol)
   Genes: pdc:CDIF630_02283 or apr:Apre_0330 or cdf:CD630_24390

5. Monoacylglycerol Acylhydrolase, EC 3.1.1.23, 3.1.1.79
   Glyceride + H2O <-> Carboxylic acid + H+ + Glycerol  (cytosol)
   Genes: pob:LPB03_09055

6. ATP:glycerol 3-phosphotransferase, EC 2.7.1.30
   ATP + Glycerol <-> Glycerol-3-phosphate + ADP + H+  (cytosol)
   Genes: cdc:CD196_1250 or cdf:CD630_07410

7. D-Glyceraldehyde:Nad+ Oxidoreductase, EC 1.2.1.3
   H2O + NAD + D-Glyceraldehyde -> NADH + 2 H+ + Glycerate  (cytosol)
   Genes: cdc:CD196_2070

Genes: cdf:CD630_00190, tur:AT726_09390, cdc:CD196_1208, tnr:Thena_0183, mpz:Marpi_0366, cdc:CD196_1250, cdf:CD630_07410, sals:SLNWT_5536, pdc:CDIF630_02283, apr:Apre_0330, cdf:CD630_24390, pob:LPB03_09055, cdc:CD196_2070

Subsystem: Glycerolipid metabolism